One subsystem of Path2Models BMID000000141797, a genome-scale metabolic model of Streptococcus uberis (strain ATCC BAA-854 / 0140J): 4 reactions and 3 genes.
The model assigns no subsystems; reactions are grouped by the KEGG pathway of their KEGG reaction, so a group may be only a fragment of its pathway. Arrows are two-way because the pipeline did not curate directions.

- H(+) + NADH(2-) + acetyl-CoA(4-) <-> CoA + acetaldehyde + NAD(+) in the intracellular. acetaldehyde:NAD+ oxidoreductase (CoA-acetylating) (EC 1.2.1.10), encoded by SUB0063 or MetaCyc_GJ7D_82_MONOMER.
- 2-Hydroxy-5-methyl-cis,cis-muconate <-> 5-methyl-2-oxo-3-hexene-1,6-dioate in the intracellular. 2-Hydroxy-5-methyl-cis,cis-muconate 2-Oxo-5-methyl-cis-muconate isomerase (EC 5.3.2.-), encoded by SUB0869.
- 2-Hydroxy-cis-hex-2,4-dienoate + H2O <-> 4-hydroxy-2-oxohexanoate in the intracellular. R05297 (EC 4.2.1.132, 4.2.1.80), no gene assigned.
- pyruvate + propanal <-> 4-hydroxy-2-oxohexanoate in the intracellular. R05298 (EC 4.1.3.-, 4.1.3.39), no gene assigned.

Genes: SUB0063, MetaCyc_GJ7D_82_MONOMER, SUB0869

Subsystem: Xylene degradation